biotin biosynthesis from 8-amino-7-oxononanoate I in an organism or community that the file does not name
Subsystem of GCA_900637515.1 (dienerlab/2026_strain_course), a genome-scale metabolic model of an organism or community that the file does not name. It holds 3 reactions and 2 genes.

reaction | equation | compartment | EC | gene rule | PMID
S-Adenosyl-L-methionine:8-amino-7-oxononanoate aminotransferase | S-Adenosyl-L-methionine + 8-Amino-7-oxononanoate <=> 7-8-Diaminononanoate + S-Adenosyl-4-methylthio-2-oxobutanoate | cytosol | 2.6.1.62 | LR134375_1_215 | -
7,8-Diaminononanoate:carbon-dioxide cyclo-ligase | CO2 + ATP + 7-8-Diaminononanoate => Phosphate + 3 H+ + ADP + Dethiobiotin | cytosol | 6.3.3.3 | - | -
Dethiobiotin:sulfur sulfurtransferase | 2 S-Adenosyl-L-methionine + Dethiobiotin + 2 Reducedferredoxin + S => 2 L-Methionine + BIOT + 2 Oxidizedferredoxin + 2 5'-Deoxyadenosine | cytosol | 2.8.1.6 | LR134375_1_193 | -

Genes: LR134375_1_215, LR134375_1_193